One subsystem of 1262872.0 (lanl/friendlyNets), a genome-scale metabolic model of Dorea sp. CAG:105: 9 reactions and 6 genes.
The model file names no subsystems; reactions are grouped by the subsystem or pathway that their identifiers have in BiGG, VMH, KEGG or MetaCyc, so a group may be only a fragment of its pathway.

- 4-(Phosphonooxy)-threonine + NAD <=> 2-Amino-3-oxo-4-phosphonooxybutyrate + NADH + H+ in the cytosol. NAD-dependent threonine 4-phosphate dehydrogenase (EC 1.1.1.262), encoded by CCX75700.1.
- H2O + 4-(Phosphonooxy)-threonine => 4-Hydroxy-L-threonine + Phosphate in the cytosol. O-Phospho-4-hydroxy-L-threonine phospho-lyase (adding water) (EC 4.2.3.1), encoded by CCX74042.1.
- Pyridoxol + ATP => Pyridoxine phosphate + ADP + H+ in the cytosol. ATP:pyridoxine 5'-phosphotransferase (EC 2.7.1.-, 2.7.1.35), encoded by CCX73103.1.
- O2 + Pyridoxine phosphate => Pyridoxal phosphate + H2O2 in the cytosol. Pyridoxine 5-phosphate:oxygen oxidoreductase (deaminating) (EC 1.4.3.5), encoded by CCX73207.1.
- H2O + Pyridoxal phosphate => Pyridoxal + Phosphate in the cytosol. pyridoxal-5'-phosphate phosphohydrolase (EC 3.1.3.74), encoded by CCX73467.1.
- ATP + Pyridoxal => ADP + Pyridoxal phosphate + H+ in the cytosol. ATP:pyridoxal 5'-phosphotransferase (EC 2.7.1.35), encoded by CCX73103.1.
- PM + ATP => ADP + H+ + Pyridoxamine phosphate in the cytosol. ATP:pyridoxal 5'-phosphotransferase (EC 2.7.1.35), encoded by CCX73103.1.
- Pyridoxamine phosphate + H2O + O2 => Pyridoxal phosphate + NH3 + H2O2 in the cytosol. Pyridoxamine-5'-phosphate:oxygen oxidoreductase (deaminating) (EC 1.4.3.5), encoded by CCX73207.1.
- 2-Oxoglutarate + 4-(Phosphonooxy)-threonine <=> 2-Oxo-3-hydroxy-4-phosphobutanoate + L-Glutamate in the cytosol. O-Phospho-4-hydroxy-L-threonine:2-oxoglutarate aminotransferase (EC 2.6.1.52), encoded by CCX73004.1.

Genes: CCX73207.1, CCX75700.1, CCX73467.1, CCX73103.1, CCX74042.1, CCX73004.1

Subsystem: Vitamin B6 metabolism